One subsystem of AGORA2 Klebsiella pneumoniae UHKPC29, a genome-scale metabolic model of Klebsiella pneumoniae UHKPC29, version 2.01: 36 reactions and 52 genes.
Reactions are grouped by the subsystem they have in other AGORA2 strains.

reaction | equation | compartment | EC | gene rule | PMID
(R)-2,3-Dihydroxy-3-methylpentanoate:NADP+ oxidoreductase | (R)-2,3-Dihydroxy-3-methylpentanoate + NADP+ <=> (R)-3-Hydroxy-3-methyl-2-oxopentanoate + H+ + NADPH | cytoplasm | 1.1.1.86 | HK47_RS12945 or WP_002883178.1 or HK47_RS12945 or WP_002883178.1 | -
(S)-2-Aceto-2-hydroxybutanoate isomerase | (S)-2-Aceto-2-hydroxybutanoate <=> (R)-3-Hydroxy-3-methyl-2-oxopentanoate | cytoplasm | 1.1.1.86, 5.4.99.3 | WP_002883178.1 or HK47_RS12945 or WP_002883178.1 or HK47_RS12945 | -
acyl-CoA dehydrogenase (Isobutiryl-CoA) | 2 isobutyryl-CoA(4-) + O2 => 2 2-Methylprop-2-enoyl-CoA + 2 H2O | cytoplasm | 1.3.8.1 | HK47_RS19650 or HK47_RS20510 | -
L-2-aminohexanedioate:L-cysteine:L-valine ligase (AMP-forming, valine-inverting) | L-2-aminoadipate(1-) + 3 ATP + L-cysteine + H2O + L-valine <=> 3 AMP + delta(L-2-Aminoadipyl)-L-cysteinyl-D-valine + 3 H+ + 3 Diphosphate | cytoplasm | - | WP_002916600.1 | -
(2S)-alpha-Leucine 2,3-aminomutase | L-leucine <=> (3R)-beta-Leucine | cytoplasm | - | WP_002893882.1 or HK47_RS13960 | -
dihydroxy-acid dehydratase (2,3-dihydroxy-3-methylbutanoate) | (R)-2,3-Dihydroxy-3-methylbutanoate => 3-methyl-2-oxobutanoate + H2O | cytoplasm | 4.2.1.9 | WP_002883173.1 or HK47_RS12930 | -
3-methyl-2-oxobutanoate synthase | 3-Carboxy-3-hydroxy-4-methylpentanoate + CoA + H+ <=> 3-methyl-2-oxobutanoate + Acetyl-CoA + H2O | cytoplasm | 2.3.3.13, 4.1.3.12 | WP_002914344.1 or HK47_RS17110 or HK47_RS05865 or WP_002888490.1 | -
Valine Transaminase | 2-Oxoglutarate + L-valine <=> 3-methyl-2-oxobutanoate + L-glutamate | cytoplasm | 2.6.1.42, 2.6.1.6 | HK47_RS12925 | -
Valine-pyruvate aminotransferase, reversible | Pyruvate + L-valine <=> 3-methyl-2-oxobutanoate + L-alanine | cytoplasm | 2.6.1.66 | HK47_RS22455 | -
Isoleucine Transaminase | 2-Oxoglutarate + L-isoleucine <=> 3-methyl-2-oxopentanoate + L-glutamate | cytoplasm | 2.6.1.42 | HK47_RS12925 | -
2-oxoisovalerate dehydrogenase (acylating; 3-methyl-2-oxopentanoate) | 3-methyl-2-oxopentanoate + CoA + NAD+ => 2-methylbutanoyl-CoA(4-) + CO2 + NADH | cytoplasm | 1.2.1.25 | - | -
(S)-2-methylbutanoyl-CoA:oxygen 2,3-oxidoreductase | 2 2-methylbutanoyl-CoA(4-) + O2 => 2 2-methylcrotonoyl-CoA(4-) + 2 H2O | cytoplasm | 1.3.8.1 | HK47_RS19650 or HK47_RS20510 | -
Leucine Transaminase | 2-Oxoglutarate + L-leucine <=> 4-methyl-2-oxopentanoate + L-glutamate | cytoplasm | 2.6.1.42, 2.6.1.6, 2.6.1.67 | HK47_RS12925 | -
2-oxoisovalerate dehydrogenase (acylating; 4-methyl-2-oxopentaoate) | 4-methyl-2-oxopentanoate + CoA + NAD+ <=> CO2 + Isovaleryl-CoA + NADH | cytoplasm | 1.2.1.25 | - | -
3-Methylbutanoyl-CoA:(acceptor) 2,3-oxidoreductase | FAD + Isovaleryl-CoA <=> 3-methylbut-2-enoyl-CoA(4-) + FADH2 | cytoplasm | 1.3.8.4 | WP_004152018.1 or HK47_RS07390 or WP_004151338.1 or HK47_RS07400 | -
Dihydroxy-acid dehydratase (2,3-dihydroxy-3-methylpentanoate) | (R)-2,3-Dihydroxy-3-methylpentanoate => 3-methyl-2-oxopentanoate + H2O | cytoplasm | 4.2.1.9 | HK47_RS12930 or WP_002883173.1 | -
3 hydroxyisobutyrate dehydrogenase | 3-hydroxy-2-methylpropanoate + NAD+ => 2-methyl-3-oxopropanoate + H+ + NADH | cytoplasm | 1.1.1.31 | WP_002903955.1 or HK47_RS12865 or HK47_RS16405 or HK47_RS13655 or WP_071526697.1 or WP_002903955.1 | -
methylmalonate-semialdehyde dehydrogenase | 2-methyl-3-oxopropanoate + CoA + NAD+ => CO2 + NADH + Propanoyl-CoA | cytoplasm | 1.2.1.27 | HK47_RS15630 | -
(2R,3S)-3-methylmalate:NAD+ oxidoreductase | D-erythro-3-Methylmalate + NAD+ => 2-Oxobutanoate + CO2 + NADH | cytoplasm | - | WP_002888487.1 or HK47_RS17115 | -
(S)-2-Aceto-2-hydroxybutanoate pyruvate-lyase (carboxylating) | 2-Oxobutanoate + Hydroxy ethyl Thiamin diphosphate <=> (S)-2-Aceto-2-hydroxybutanoate + Thiamine diphosphate | cytoplasm | 2.2.1.6 | ((WP_002888536.1 or HK47_RS11880 or HK47_RS12920 or HK47_RS17090) and (HK47_RS17095 or HK47_RS12915 or HK47_RS11885)) or WP_002915043.1 or WP_004151180.1 | -
pyruvatethiamin diphosphate acetaldehydetransferase | H+ + Pyruvate + Thiamine diphosphate => CO2 + Hydroxy ethyl Thiamin diphosphate | cytoplasm | 2.2.1.6 | HK47_RS13560 or ((WP_002888536.1 or HK47_RS17090 or HK47_RS11880 or HK47_RS12920) and (HK47_RS17095 or HK47_RS12915 or HK47_RS11885)) or HK47_RS16380 or HK47_RS16910 or WP_002915043.1 or WP_004151180.1 or HK47_RS13560 | -
2-Acetolactate pyruvate-lyase (carboxylating) | (S)-2-Acetolactate + Thiamine diphosphate <=> Hydroxy ethyl Thiamin diphosphate + Pyruvate | cytoplasm | 2.2.1.6 | ((WP_002888536.1 or HK47_RS17090 or HK47_RS11880 or HK47_RS12920) and (HK47_RS17095 or HK47_RS12915 or HK47_RS11885)) or HK47_RS16380 or WP_002915043.1 or WP_004151180.1 | -
acetolactate synthase | H+ + 2 Pyruvate => (S)-2-Acetolactate + CO2 | cytoplasm | 2.2.1.6 | WP_004151180.1 or WP_002915043.1 | -
(S)-2-Acetolactate isomerase | (S)-2-Acetolactate <=> 2-Oxo-3-hydroxyisovalerate | cytoplasm | 5.4.99.3, 1.1.1.86 | WP_002883178.1 or HK47_RS12945 | -
ketol-acid reductoisomerase (2,3-dihydroxy-3-methylbutanoate) | (R)-2,3-Dihydroxy-3-methylbutanoate + NADP+ <=> 2-Oxo-3-hydroxyisovalerate + H+ + NADPH | cytoplasm | 1.1.1.86 | WP_002883178.1 or HK47_RS12945 or WP_002883178.1 or HK47_RS12945 | -
ketol-acid reductoisomerase (2,3-dihydroxy-3-methylbutanoate) | (R)-2,3-Dihydroxy-3-methylbutanoate + NADP+ <=> (S)-2-Acetolactate + H+ + NADPH | cytoplasm | 1.1.1.86 | WP_002883178.1 or HK47_RS12945 or WP_002883178.1 or HK47_RS12945 | -
Lipoamide synthase | S-Acetyldihydrolipoamide + Thiamine diphosphate => Hydroxy ethyl Thiamin diphosphate + lipoamide | cytoplasm | 1.2.4.1 | HK47_RS16910 | -
3-isopropylmalate dehydrogenase (EC 1.1.1.85) | 3-Carboxy-2-hydroxy-4-methylpentanoate + NAD+ <=> 3-Carboxy-4-methyl-2-oxopentanoate + H+ + NADH | cytoplasm | 1.1.1.85 | HK47_RS17115 or WP_002888487.1 or HK47_RS17115 or WP_002888487.1 | -
2-Oxo-4-methyl-3-carboxypentanoate decarboxylation | 3-Carboxy-4-methyl-2-oxopentanoate + H+ => 4-methyl-2-oxopentanoate + CO2 | cytoplasm | 1.1.1.85 | HK47_RS17115 or WP_002888487.1 | -
3-isopropylmalate dehydratase | 3-Carboxy-2-hydroxy-4-methylpentanoate <=> 2-Isopropylmaleate + H2O | cytoplasm | 4.2.1.33 | HK47_RS17125 or WP_002888481.1 or WP_002888484.1 or HK47_RS17120 or ((HK47_RS17120 or WP_002888484.1) and (WP_002888481.1 or HK47_RS17125)) | -
2-isopropylmalate hydratase | 2-Isopropylmaleate + H2O <=> 3-Carboxy-3-hydroxy-4-methylpentanoate | cytoplasm | 4.2.1.33 | WP_002888481.1 or HK47_RS17125 or HK47_RS17120 or WP_002888484.1 or ((HK47_RS17125 or WP_002888481.1) and (WP_002888484.1 or HK47_RS17120)) | -
2-Methylacetyl-CoA thiolase | 2-methylacetoacetyl-CoA(4-) + CoA => Acetyl-CoA + Propanoyl-CoA | cytoplasm | 2.3.1.16 | HK47_RS01455 or WP_004151639.1 or HK47_RS12860 or HK47_RS13650 or HK47_RS16410 or HK47_RS03390 | -
(2R,3S)-2-methylmalyl-CoA hydro-lyase (2-methylfumaryl-CoA-forming) | L-erythro-3-Methylmalyl-CoA <=> H2O + H+ + Mesaconyl-CoA | cytoplasm | - | HK47_RS13655 or HK47_RS12865 | -
methylmalonate-semialdehyde dehydrogenase (propanol) | CoA + NAD+ + Propanal => H+ + NADH + Propanoyl-CoA | cytoplasm | 1.2.1.27 | HK47_RS01730 | -
methylmalonate-semialdehyde dehydrogenase (malonic semialdehyde) | CoA + 3-oxopropanoate + NAD+ => Acetyl-CoA + CO2 + NADH | cytoplasm | 1.2.1.27 | HK47_RS15630 | -
3-oxoacid CoA-transferase (Succinyl-CoA: acetoacetate) | Acetoacetate + Succinyl-CoA => Acetoacetyl-CoA + Succinate | cytoplasm | 2.8.3.5 | HK47_RS16415 or HK47_RS16420 | -

Subsystem: Valine, leucine, and isoleucine metabolism